Propanoate metabolism in Arabidopsis thaliana
Subsystem of Model Exported from COBRA Toolbox (emilpaulitz/PCM), a genome-scale metabolic model of Arabidopsis thaliana. It holds 8 reactions and 2 genes.
The model file names no subsystems; reactions are grouped by the subsystem or pathway that their identifiers have in BiGG, VMH, KEGG or MetaCyc, so a group may be only a fragment of its pathway.

1. Propionyladenylate:CoA propionyltransferase (R00926_EXP_1)
   2 H+ + Coenzyme A + 0.00175458 prot_Q84P21 + Propionyladenylate => Adenosine 5-phosphate + Propanoyl-CoA  (chloroplast)
   Genes: OPCL1 [At1g20510]

2. Propionyladenylate:CoA propionyltransferase (reversible) (R00926_REV_EXP_1)
   Adenosine 5-phosphate + 0.00175458 prot_Q84P21 + Propanoyl-CoA => 2 H+ + Coenzyme A + Propionyladenylate  (chloroplast)
   Genes: OPCL1 [At1g20510]

3. Propionyladenylate:CoA propionyltransferase (R00926_EXP_2)
   2 H+ + Coenzyme A + 0.00241989 prot_B9DGD6 + Propionyladenylate => Adenosine 5-phosphate + Propanoyl-CoA  (chloroplast)
   Genes: ACS [At5g36880]

4. Propionyladenylate:CoA propionyltransferase (reversible) (R00926_REV_EXP_2)
   Adenosine 5-phosphate + 0.00241989 prot_B9DGD6 + Propanoyl-CoA => 2 H+ + Coenzyme A + Propionyladenylate  (chloroplast)
   Genes: ACS [At5g36880]

5. ATP:propanoate adenylyltransferase (reversible) (R01354_REV_EXP_1)
   Diphosphate, Pyrophosphate + 0.00175458 prot_Q84P21 + Propionyladenylate => 2 H+ + Adenosine triphosphate + Propanoate  (chloroplast)
   Genes: OPCL1 [At1g20510]

6. ATP:propanoate adenylyltransferase (R01354_EXP_1)
   2 H+ + Adenosine triphosphate + 0.00175458 prot_Q84P21 + Propanoate => Diphosphate, Pyrophosphate + Propionyladenylate  (chloroplast)
   Genes: OPCL1 [At1g20510]

7. ATP:propanoate adenylyltransferase (reversible) (R01354_REV_EXP_2)
   Diphosphate, Pyrophosphate + 0.00241989 prot_B9DGD6 + Propionyladenylate => 2 H+ + Adenosine triphosphate + Propanoate  (chloroplast)
   Genes: ACS [At5g36880]

8. ATP:propanoate adenylyltransferase (R01354_EXP_2)
   2 H+ + Adenosine triphosphate + 0.00241989 prot_B9DGD6 + Propanoate => Diphosphate, Pyrophosphate + Propionyladenylate  (chloroplast)
   Genes: ACS [At5g36880]